SRR9219854.asm1 (Gibbons-Lab/2021_microbiome_course_data): Nucleotides
Organism: an organism or community that the file does not name
7 reactions and 7 genes.
The model file names no subsystems; reactions are grouped by the subsystem or pathway that their identifiers have in BiGG, VMH, KEGG or MetaCyc, so a group may be only a fragment of its pathway.

1. Adenylate kinase (d form) (ADKd)
   DAMP + DATP ⇌ 2 DADP  (cytosol)
   Genes: k141_70_24
   MetaNetX MNXR95454

2. 3'-Phospho-5'-adenylyl sulfate 3'-phosphohydrolase (BPNT2), EC 3.1.3.7
   H2O + 3'-Phosphoadenylyl sulfate → Adenosine 5'-phosphosulfate + Phosphate  (cytosol)
   Genes: k141_91_53
   KEGG R00508; MetaNetX MNXR96322

3. Adenylate kinase (CPK1)
   CMP + CTP ⇌ 2 CDP  (cytosol)
   Genes: k141_70_24
   MetaNetX MNXR96876

4. Adenylate kinase (CYTK2_1)
   CTP + DCMP ⇌ CDP + DCDP  (cytosol)
   Genes: k141_70_24
   MetaNetX MNXR97054

5. Nucleoside-diphosphatase (dUDP) (NDP8), EC 3.6.1.23
   DUDP + H2O → DUMP + H+ + Phosphate  (cytosol)
   Genes: k141_97_48
   MetaNetX MNXR101932

6. Nucleoside-diphosphate kinase (ATP dIDP) (NDPK10), EC 2.7.4.6
   ATP + DIDP; 2'-deoxyinosine-5'-diphosphate(3-) ⇌ ADP + DITP(4-)  (cytosol)
   Genes: k141_220_32
   Rhea 30939, 30940; KEGG R03530; MetaNetX MNXR101934

7. Sulfate adenylyltransferase (SADT), EC 2.7.7.4
   ATP + H+ + Sulfate → Adenosine 5'-phosphosulfate + Diphosphate  (cytosol)
   Genes: k141_166_10 or (k141_166_8 and k141_166_9)
   Rhea 18133, 18134; KEGG R00529; MetaNetX MNXR104240